# Carbon metabolism - Paenibacillus hexagrammi
KEGG pathway phex01200
Organism: Paenibacillus hexagrammi (Prokaryotes > Bacteria > Bacilli > Paenibacillus)
Projected from a reference pathway through KEGG orthologs, so not all of it need apply to this organism.
Only part of this genome's gene assignments is listed here.
Class: Pathway map

Pentose phosphate pathway, non-oxidative phase, fructose-6P => ribose-5P (module M00007, complete in this genome)
(1) D-Fructose 6-phosphate + D-Glyceraldehyde 3-phosphate <=> D-Erythrose 4-phosphate + D-Xylulose 5-phosphate (R01067, EC 2.2.1.1). Catalysed by transketolase: tkt (L0M14_03745), L0M14_11395, L0M14_11400, tkt (L0M14_22765).
(2) D-Erythrose 4-phosphate + D-Fructose 6-phosphate <=> Sedoheptulose 7-phosphate + D-Glyceraldehyde 3-phosphate. Sedoheptulose 7-phosphate + D-Glyceraldehyde 3-phosphate <=> D-Erythrose 4-phosphate + D-Fructose 6-phosphate (R08575, EC 2.2.1.2). Catalysed by transaldolase: fsa (L0M14_22760).
(3) Sedoheptulose 7-phosphate + D-Glyceraldehyde 3-phosphate <=> D-Ribose 5-phosphate + D-Xylulose 5-phosphate (R01641, EC 2.2.1.1). Catalysed by transketolase: tkt, L0M14_11395, L0M14_11400.
(4) D-Xylulose 5-phosphate <=> D-Ribulose 5-phosphate. D-Ribulose 5-phosphate <=> D-Xylulose 5-phosphate (R01529, EC 5.1.3.1). Catalysed by ribulose-phosphate 3-epimerase: rpe (L0M14_09310).
(5) D-Ribulose 5-phosphate <=> D-Ribose 5-phosphate. D-Ribose 5-phosphate <=> D-Ribulose 5-phosphate (R01056, EC 5.3.1.6). Catalysed by ribose 5-phosphate isomerase A: rpiA (L0M14_10405); ribose 5-phosphate isomerase B: rpiB (L0M14_27800).

Cysteine biosynthesis, serine => cysteine (module M00021, complete in this genome)
(1) L-Serine => O-Acetyl-L-serine. L-Serine + Acetyl-CoA <=> O-Acetyl-L-serine + CoA (R00586, EC 2.3.1.30). Catalysed by serine O-acetyltransferase: cysE (L0M14_30050).
(2) O-Acetyl-L-serine + Hydrogen sulfide => L-Cysteine. O-Acetyl-L-serine + Hydrogen sulfide <=> L-Cysteine + Acetate (R00897, EC 2.5.1.47). Catalysed by cysteine synthase: cysK (L0M14_04550), cysK (L0M14_22365), cysK (L0M14_26680).

Phosphate acetyltransferase-acetate kinase pathway, acetyl-CoA => acetate (module M00579, complete in this genome)
(1) Acetyl-CoA <=> Acetyl phosphate. Acetyl-CoA + Orthophosphate <=> CoA + Acetyl phosphate (R00230, EC 2.3.1.8). Catalysed by putative phosphotransacetylase: L0M14_10095.
(2) Acetyl phosphate <=> Acetate. ATP + Acetate <=> ADP + Acetyl phosphate (R00315, EC 2.7.2.1). Catalysed by acetate kinase: L0M14_14415.

CAM (Crassulacean acid metabolism), dark (module M00168, complete in this genome)
(1) Phosphoenolpyruvate + CO2 => Oxaloacetate. Orthophosphate + Oxaloacetate <=> H2O + Phosphoenolpyruvate + CO2 (R00345, EC 4.1.1.31). Catalysed by phosphoenolpyruvate carboxylase: ppc (L0M14_00165).
(2) Oxaloacetate <=> (S)-Malate. (S)-Malate + NAD+ <=> Oxaloacetate + NADH + H+ (R00342, EC 1.1.1.37). Catalysed by malate dehydrogenase: mdh (L0M14_06135).

Pentose phosphate pathway (Pentose phosphate cycle) (module M00004, partly present)
(1) beta-D-Glucose 6-phosphate => D-Glucono-1,5-lactone 6-phosphate. Reaction R02736 or R10907.
(2) D-Glucono-1,5-lactone 6-phosphate => 6-Phospho-D-gluconate. D-Glucono-1,5-lactone 6-phosphate + H2O <=> 6-Phospho-D-gluconate (R02035, EC 3.1.1.31). Catalysed by 6-phosphogluconolactonase: L0M14_10330, L0M14_19370.
(3) 6-Phospho-D-gluconate => D-Ribulose 5-phosphate. 6-Phospho-D-gluconate + NADP+ <=> D-Ribulose 5-phosphate + CO2 + NADPH + H+ (R01528, EC 1.1.1.44). Catalysed by 6-phosphogluconate dehydrogenase: gndA (L0M14_08975). Alternatively: 6-Phospho-D-gluconate + NAD+ <=> D-Ribulose 5-phosphate + CO2 + NADH + H+ (R10221, EC 1.1.1.343). Catalysed by 6-phosphogluconate dehydrogenase: gndA.
(4) D-Ribulose 5-phosphate <=> D-Xylulose 5-phosphate. Reaction R01529 (rpe), as in step 4 of module M00007.
(5) From the product of step 3: D-Ribulose 5-phosphate <=> D-Ribose 5-phosphate. Reaction R01056 (rpiA, rpiB), as in step 5 of module M00007.
(6) D-Ribose 5-phosphate + D-Xylulose 5-phosphate <=> Sedoheptulose 7-phosphate + D-Glyceraldehyde 3-phosphate. Reaction R01641 (tkt, L0M14_11395, L0M14_11400), as in step 3 of module M00007.
(7) Sedoheptulose 7-phosphate + D-Glyceraldehyde 3-phosphate <=> D-Erythrose 4-phosphate + D-Fructose 6-phosphate. Reaction R08575 (fsa), as in step 2 of module M00007.
(8) D-Erythrose 4-phosphate + D-Xylulose 5-phosphate <=> D-Fructose 6-phosphate + D-Glyceraldehyde 3-phosphate. Reaction R01067 (tkt, L0M14_11395, L0M14_11400), as in step 1 of module M00007.
(9) D-Fructose 6-phosphate <=> alpha-D-Glucose 6-phosphate. alpha-D-Glucose 6-phosphate <=> D-Fructose 6-phosphate (R13199, EC 5.3.1.9). Catalysed by glucose-6-phosphate isomerase: L0M14_03775.
(10) alpha-D-Glucose 6-phosphate <=> beta-D-Glucose 6-phosphate (R02739, EC 5.3.1.9). Catalysed by glucose-6-phosphate isomerase: L0M14_03775.

Glycolysis (Embden-Meyerhof pathway), glucose => pyruvate (module M00001, partly present)
(1) alpha-D-Glucose => alpha-D-Glucose 6-phosphate. ATP + alpha-D-Glucose <=> ADP + alpha-D-Glucose 6-phosphate (R01786, EC 2.7.1.2). Catalysed by glucokinase: L0M14_06955, L0M14_07320, L0M14_26440.
(2) alpha-D-Glucose 6-phosphate <=> D-Fructose 6-phosphate. Reaction R13199 (L0M14_03775), as in step 9 of module M00004.
(3) D-Fructose 6-phosphate => D-Fructose 1,6-bisphosphate. ATP + D-Fructose 6-phosphate <=> ADP + D-Fructose 1,6-bisphosphate (R00756, EC 2.7.1.11). Catalysed by 6-phosphofructokinase 1: pfkA (L0M14_17615).
(4) D-Fructose 1,6-bisphosphate <=> Glycerone phosphate + D-Glyceraldehyde 3-phosphate (R01068, EC 4.1.2.13). Catalysed by fructose-bisphosphate aldolase, class II: fba (L0M14_29895).
(5) Glycerone phosphate <=> D-Glyceraldehyde 3-phosphate. D-Glyceraldehyde 3-phosphate <=> Glycerone phosphate (R01015, EC 5.3.1.1). Catalysed by triosephosphate isomerase (TIM): tpiA (L0M14_26385).
(6) D-Glyceraldehyde 3-phosphate <=> 3-Phospho-D-glyceroyl phosphate. D-Glyceraldehyde 3-phosphate + Orthophosphate + NAD+ <=> 3-Phospho-D-glyceroyl phosphate + NADH + H+ (R01061, EC 1.2.1.12). Catalysed by glyceraldehyde 3-phosphate dehydrogenase (phosphorylating): gap (L0M14_26395).
(7) 3-Phospho-D-glyceroyl phosphate <=> 3-Phospho-D-glycerate. Reaction R01512.
(8) 3-Phospho-D-glycerate <=> 2-Phospho-D-glycerate. 2-Phospho-D-glycerate <=> 3-Phospho-D-glycerate (R01518, EC 5.4.2.12). Catalysed by 2,3-bisphosphoglycerate-independent phosphoglycerate mutase: gpmI (L0M14_26380).
(9) 2-Phospho-D-glycerate <=> Phosphoenolpyruvate. 2-Phospho-D-glycerate <=> Phosphoenolpyruvate + H2O (R00658, EC 4.2.1.11). Catalysed by enolase 1/2/3: eno (L0M14_26375).
(10) Phosphoenolpyruvate => Pyruvate. ATP + Pyruvate <=> ADP + Phosphoenolpyruvate (R00200, EC 2.7.1.40). Catalysed by pyruvate kinase: pyk (L0M14_06085), pyk (L0M14_26065).

Citrate cycle (TCA cycle, Krebs cycle) (module M00009, partly present)
(1) Acetyl-CoA + Oxaloacetate <=> Citrate. Citrate + CoA <=> Acetyl-CoA + H2O + Oxaloacetate (R00351, EC 2.3.3.5). Catalysed by 2-methylcitrate synthase: citZ (L0M14_06125).
(2) Citrate => Isocitrate. Citrate <=> cis-Aconitate + H2O (R01325, EC 4.2.1.3). Catalysed by aconitate hydratase A / 2-methylisocitrate dehydratase: acnA (L0M14_24980). Then: Isocitrate <=> cis-Aconitate + H2O (R01900, EC 4.2.1.3). Catalysed by aconitate hydratase A / 2-methylisocitrate dehydratase: acnA. Alternatively: Citrate <=> Isocitrate (R01324, EC 4.2.1.3). Catalysed by aconitate hydratase A / 2-methylisocitrate dehydratase: acnA.
(3) Isocitrate => 2-Oxoglutarate. Reaction R01899 then R00268 or R00267 or R00709.
(4) 2-Oxoglutarate + Enzyme N6-(lipoyl)lysine => [Dihydrolipoyllysine-residue succinyltransferase] S-succinyldihydrolipoyllysine. Reaction R00621 then R03316 or R01700.
(5) [Dihydrolipoyllysine-residue succinyltransferase] S-succinyldihydrolipoyllysine => Succinyl-CoA + Enzyme N6-(dihydrolipoyl)lysine. Reaction R02570.
(6) Enzyme N6-(dihydrolipoyl)lysine => Enzyme N6-(lipoyl)lysine. Enzyme N6-(dihydrolipoyl)lysine + NAD+ <=> Enzyme N6-(lipoyl)lysine + NADH + H+ (R07618, EC 1.8.1.4). Catalysed by dihydrolipoyl dehydrogenase: lpdA (L0M14_15125), lpdA (L0M14_19530).
Alternative to steps 4-5: 2-Oxoglutarate <=> Succinyl-CoA. 2 Reduced ferredoxin + Succinyl-CoA + CO2 + 2 H+ <=> 2 Oxidized ferredoxin + 2-Oxoglutarate + CoA (R01197, EC 1.2.7.11, 1.2.7.3). Catalysed by 2-oxoglutarate/2-oxoacid ferredoxin oxidoreductase subunit beta: L0M14_10090.
(7) Succinyl-CoA <=> Succinate. ATP + Succinate + CoA <=> ADP + Orthophosphate + Succinyl-CoA (R00405, EC 6.2.1.5). Catalysed by succinyl-CoA synthetase alpha subunit: sucD (L0M14_09605); succinyl-CoA synthetase beta subunit: sucC (L0M14_09600).
(8) Succinate <=> Fumarate. Quinone + Succinate <=> Hydroquinone + Fumarate (R02164, EC 1.3.5.1). Catalysed by succinate dehydrogenase flavoprotein subunit: sdhA (L0M14_21420); succinate dehydrogenase iron-sulfur subunit: sdhB (L0M14_21415); succinate dehydrogenase cytochrome b subunit: L0M14_21425.
(9) Fumarate <=> (S)-Malate. (S)-Malate <=> Fumarate + H2O (R01082, EC 4.2.1.2). Catalysed by fumarate hydratase, class I: L0M14_06155; fumarate hydratase, class II: fumC (L0M14_25685).
(10) (S)-Malate <=> Oxaloacetate. Reaction R00342 (mdh), as in step 2 of module M00168.

Glycine cleavage system (module M00621, partly present)
(1) Glycine + Lipoylprotein <=> [Protein]-S8-aminomethyldihydrolipoyllysine + CO2 (R03425, EC 1.4.4.2). Catalysed by glycine cleavage system P protein (glycine dehydrogenase) subunit 2: gcvPB (L0M14_04180).
(2) [Protein]-S8-aminomethyldihydrolipoyllysine + Tetrahydrofolate <=> Dihydrolipoylprotein + 5,10-Methylenetetrahydrofolate + Ammonia (R04125, EC 2.1.2.10). Catalysed by glycine cleavage system T protein (aminomethyltransferase): gcvT (L0M14_04190).
(3) Dihydrolipoylprotein => Lipoylprotein. Dihydrolipoylprotein + NAD+ <=> Lipoylprotein + NADH + H+ (R03815, EC 1.8.1.4). Catalysed by dihydrolipoyl dehydrogenase: lpdA.
(4) From the substrate of step 2: Glycine + Tetrahydrofolate => Ammonia + 5,10-Methylenetetrahydrofolate. Glycine + Tetrahydrofolate + NAD+ <=> 5,10-Methylenetetrahydrofolate + Ammonia + CO2 + NADH + H+ (R01221, EC 1.4.1.27). Catalysed by glycine cleavage system P protein (glycine dehydrogenase) subunit 2: gcvPB; dihydrolipoyl dehydrogenase: lpdA; glycine cleavage system T protein (aminomethyltransferase): gcvT.

Semi-phosphorylative Entner-Doudoroff pathway, gluconate => glycerate-3P (module M00308, partly present)
(1) D-Gluconic acid => 2-Dehydro-3-deoxy-D-gluconate. Reaction R01538.
(2) 2-Dehydro-3-deoxy-D-gluconate => 2-Dehydro-3-deoxy-6-phospho-D-gluconate. ATP + 2-Dehydro-3-deoxy-D-gluconate <=> ADP + 2-Dehydro-3-deoxy-6-phospho-D-gluconate (R01541, EC 2.7.1.45). Catalysed by 2-dehydro-3-deoxygluconokinase: L0M14_24845.
(3) 2-Dehydro-3-deoxy-6-phospho-D-gluconate <=> D-Glyceraldehyde 3-phosphate + Pyruvate (R05605, EC 4.1.2.14). Catalysed by 2-dehydro-3-deoxyphosphogluconate aldolase / (4S)-4-hydroxy-2-oxoglutarate aldolase: L0M14_17950, L0M14_25645.
(4) D-Glyceraldehyde 3-phosphate <=> 3-Phospho-D-glyceroyl phosphate. Reaction R01061 (gap), as in step 6 of module M00001.
(5) 3-Phospho-D-glyceroyl phosphate <=> 3-Phospho-D-glycerate. Reaction R01512.

Serine biosynthesis, glycerate-3P => serine (module M00020, partly present)
(1) 3-Phospho-D-glycerate => 3-Phosphonooxypyruvate. 3-Phospho-D-glycerate + NAD+ <=> 3-Phosphonooxypyruvate + NADH + H+ (R01513, EC 1.1.1.95). Catalysed by D-3-phosphoglycerate dehydrogenase / 2-oxoglutarate reductase: serA (L0M14_14875).
(2) 3-Phosphonooxypyruvate => O-Phospho-L-serine. O-Phospho-L-serine + 2-Oxoglutarate <=> 3-Phosphonooxypyruvate + L-Glutamate (R04173, EC 2.6.1.52). Catalysed by phosphoserine aminotransferase: serC (L0M14_05080).
(3) O-Phospho-L-serine => L-Serine. Reaction R00582.

Further reactions
Acetyl-CoA => Malonyl-CoA. ATP + Acetyl-CoA + HCO3- <=> ADP + Orthophosphate + Malonyl-CoA (R00742, EC 6.4.1.2). Catalysed by acetyl-CoA carboxylase carboxyl transferase subunit alpha: L0M14_06080; acetyl-CoA carboxylase carboxyl transferase subunit beta: accD (L0M14_06075).
Acetyl-CoA <=> Pyruvate. 2 Reduced ferredoxin + Acetyl-CoA + CO2 + 2 H+ <=> 2 Oxidized ferredoxin + Pyruvate + CoA (R01196, EC 1.2.7.1, 1.2.7.11). Catalysed by pyruvate ferredoxin oxidoreductase alpha subunit: L0M14_10140; 2-oxoglutarate/2-oxoacid ferredoxin oxidoreductase subunit beta: L0M14_10090.
D-Erythrose 4-phosphate + Glycerone phosphate => Sedoheptulose 1,7-bisphosphate. Sedoheptulose 1,7-bisphosphate <=> Glycerone phosphate + D-Erythrose 4-phosphate (R01829, EC 4.1.2.13). Catalysed by fructose-bisphosphate aldolase, class II: fba.
Hydrogen peroxide => Oxygen. 2 Hydrogen peroxide <=> Oxygen + 2 H2O (R00009, EC 1.11.1.6). Catalysed by catalase: L0M14_28430.
Glycine => L-Serine. 5,10-Methylenetetrahydrofolate + Glycine + H2O <=> Tetrahydrofolate + L-Serine (R00945, EC 2.1.2.1). Catalysed by glycine hydroxymethyltransferase: L0M14_27790.
(S)-Malate <=> Pyruvate. (S)-Malate + NAD+ <=> Pyruvate + CO2 + NADH + H+ (R00214, EC 1.1.1.38). Catalysed by malate dehydrogenase (oxaloacetate-decarboxylating): L0M14_20640, L0M14_28710.
10-Formyltetrahydrofolate => 5,10-Methenyltetrahydrofolate. 5,10-Methenyltetrahydrofolate + H2O <=> 10-Formyltetrahydrofolate + H+ (R01655, EC 3.5.4.9). Catalysed by methylenetetrahydrofolate dehydrogenase (NADP+) / methenyltetrahydrofolate cyclohydrolase: folD (L0M14_15360).
5,10-Methenyltetrahydrofolate => 5,10-Methylenetetrahydrofolate. 5,10-Methylenetetrahydrofolate + NADP+ <=> 5,10-Methenyltetrahydrofolate + NADPH (R01220, EC 1.5.1.5). Catalysed by methylenetetrahydrofolate dehydrogenase (NADP+) / methenyltetrahydrofolate cyclohydrolase: folD.
D-Ribose 5-phosphate <=> 5-Phospho-alpha-D-ribose 1-diphosphate. ATP + D-Ribose 5-phosphate <=> AMP + 5-Phospho-alpha-D-ribose 1-diphosphate (R01049, EC 2.7.6.1). Catalysed by ribose-phosphate pyrophosphokinase: L0M14_26455.
(Z)-But-2-ene-1,2,3-tricarboxylate <=> (2S,3R)-3-Hydroxybutane-1,2,3-tricarboxylate. (2S,3R)-3-Hydroxybutane-1,2,3-tricarboxylate <=> (Z)-But-2-ene-1,2,3-tricarboxylate + H2O (R04425, EC 4.2.1.99). Catalysed by aconitate hydratase A / 2-methylisocitrate dehydratase: acnA.
Pyruvate => Acetyl-CoA. Pyruvate + CoA + NAD+ <=> Acetyl-CoA + CO2 + NADH + H+ (R00209, EC 1.2.1.104). Catalysed by pyruvate dehydrogenase E1 component subunit alpha: pdhA (L0M14_19545); pyruvate dehydrogenase E1 component subunit beta: L0M14_19540; dihydrolipoyl dehydrogenase: lpdA; pyruvate dehydrogenase E2 component (dihydrolipoyllysine-residue acetyltransferase): L0M14_19535.
(S)-3-Hydroxybutanoyl-CoA <=> Acetoacetyl-CoA. (S)-3-Hydroxybutanoyl-CoA + NADP+ <=> Acetoacetyl-CoA + NADPH + H+ (R01976, EC 1.1.1.157). Catalysed by 3-hydroxybutyryl-CoA dehydrogenase: L0M14_14420.
2-Oxoglutarate => Succinyl-CoA. 2-Oxoglutarate + CoA + NAD+ <=> Succinyl-CoA + CO2 + NADH + H+ (R08549, EC 1.2.1.105). Catalysed by dihydrolipoyl dehydrogenase: lpdA.
alpha-D-Glucose 6-phosphate <=> beta-D-Fructose 6-phosphate (R02740, EC 5.3.1.9). Catalysed by glucose-6-phosphate isomerase: L0M14_03775.
Formaldehyde => Formate. S-(Hydroxymethyl)glutathione + NAD+ <=> S-Formylglutathione + NADH + H+ (R06983, EC 1.1.1.284). Catalysed by S-(hydroxymethyl)glutathione dehydrogenase / alcohol dehydrogenase: L0M14_13445.

Other genes on the map
L0M14_17905: zinc-binding dehydrogenase [K22969; EC 1.1.1.47]

Modules complete in this genome
Cysteine biosynthesis, serine => cysteine (M00021)
PRPP biosynthesis, ribose-5P => PRPP (M00005)
Pentose phosphate pathway, non-oxidative phase, fructose-6P => ribose-5P (M00007)
Phosphate acetyltransferase-acetate kinase pathway, acetyl-CoA => acetate (M00579)
CAM (Crassulacean acid metabolism), dark (M00168)
Pyruvate oxidation, pyruvate => acetyl-CoA (M00307)
